AGORA2 Escherichia coli P0302308 14: Glycerophospholipid metabolism (part 2 of 2)
Organism: Escherichia coli P0302308 14
190 reactions and 28 genes.

reaction | equation | compartment | EC | gene rule | PMID
anteisoheptadecanoyl-Phosphatidylglycerophosphate phosphohydrolase | Water + Phosphatidylglycerophosphate (14-methyl-hexadecanoyl, anteiso-C17) → Phosphatidylglycerol (14-methyl-hexadecanoyl, anteiso-C17) + hydrogenphosphate | cytosol | 3.1.3.27 | ECP030230814_RS02450 or ECP030230814_RS07665 | -
anteisoheptadecanoyl-CDPdiacylglycerol-serine O-phosphatidyltransferase | CDP-1,2-dianteisoheptadecanoylglycerol (14-methyl-hexadecanoyl, anteiso-C17) + L-serine → CMP + proton + Phosphatidylserine (14-methyl-hexadecanoyl, anteiso-C17) | cytosol | 2.7.8.8 | ECP030230814_RS14385 | -
anteisoheptadecanoyl-phosphatidylserine decarboxylase | proton + Phosphatidylserine (14-methyl-hexadecanoyl, anteiso-C17) → Carbon dioxide + Phosphatidylethanolamine (14-methyl-hexadecanoyl, anteiso-C17) | cytosol | 4.1.1.65 | ECP030230814_RS23180 | -
isotetradecanoyl-glycerol-3-phosphate O-acyltransferase | Glycerol 3-phosphate + proton + fa1coa,Iso-C14:0 CoA Isotetradecanoyl-CoA → 1-isotetradecanoyl-sn-glycerol 3-phosphate (12-methyl-tridecanoyl, iso-C14) + Coenzyme A | cytosol | 2.3.1.15 | ECP030230814_RS22465 or (ECP030230814_RS17225 and ECP030230814_RS06750) | -
isotetradecanoyl-1-acylglycerol-3-phosphate O-acyltransferase | 1-isotetradecanoyl-sn-glycerol 3-phosphate (12-methyl-tridecanoyl, iso-C14) + fa1coa,Iso-C14:0 CoA Isotetradecanoyl-CoA → Coenzyme A + proton + 1,2-diisotetradecanoyl-sn-glycerol 3-phosphate (12-methyl-tridecanoyl, iso-C14) | cytosol | 2.3.1.51 | ECP030230814_RS17025 | -
isotetradecanoyl-phosphatidate cytidylyltransferase | CTP + proton + 1,2-diisotetradecanoyl-sn-glycerol 3-phosphate (12-methyl-tridecanoyl, iso-C14) → CDP-1,2-diisotetradecanoylglycerol (12-methyl-tridecanoyl, iso-C14) + Diphosphate | cytosol | 2.7.7.41 | ECP030230814_RS08185 or ECP030230814_RS00950 | -
isotetradecanoyl-CDPdiacylglycerolsn-glycerol-3-phosphate 3-phosphatidyltransferase | CDP-1,2-diisotetradecanoylglycerol (12-methyl-tridecanoyl, iso-C14) + Glycerol 3-phosphate → CMP + proton + Phosphatidylglycerophosphate (12-methyltridecanoyl, iso-C14) | cytosol | 2.7.8.5 | ECP030230814_RS10795 or ECP030230814_RS08180 | -
isotetradecanoyl-Phosphatidylglycerophosphate phosphohydrolase | Water + Phosphatidylglycerophosphate (12-methyltridecanoyl, iso-C14) → Phosphatidylglycerol (12-methyltridecanoyl, iso-C14) + hydrogenphosphate | cytosol | 3.1.3.27 | ECP030230814_RS02450 or ECP030230814_RS07665 | -
isotetradecanoyl-CDPdiacylglycerol-serine O-phosphatidyltransferase | CDP-1,2-diisotetradecanoylglycerol (12-methyl-tridecanoyl, iso-C14) + L-serine → CMP + proton + Phosphatidylserine (12-methyl-tridecanoyl, iso-C14) | cytosol | 2.7.8.8 | ECP030230814_RS14385 | -
isotetradecanoyl-phosphatidylserine decarboxylase | proton + Phosphatidylserine (12-methyl-tridecanoyl, iso-C14) → Carbon dioxide + Phosphatidylethanolamine (12-methyl-tridecanoyl, iso-C14) | cytosol | 4.1.1.65 | ECP030230814_RS23180 | -
isopentadecanoyl-glycerol-3-phosphate O-acyltransferase | Glycerol 3-phosphate + proton + fa3coa,Iso-C15:0 CoA Isopentadecanoyl-CoA → 1-isopentadecanoyl-sn-glycerol 3-phosphate (13-methyl-tetradecanoyl, iso-C15) + Coenzyme A | cytosol | 2.3.1.15 | ECP030230814_RS22465 or (ECP030230814_RS06750 and ECP030230814_RS17225) | -
isopentadecanoyl-1-acylglycerol-3-phosphate O-acyltransferase | 1-isopentadecanoyl-sn-glycerol 3-phosphate (13-methyl-tetradecanoyl, iso-C15) + fa3coa,Iso-C15:0 CoA Isopentadecanoyl-CoA → Coenzyme A + proton + 1,2-diisopentadecanoyl-sn-glycerol 3-phosphate (13-methyl-tetradecanoyl, iso-C15) | cytosol | 2.3.1.51 | ECP030230814_RS17025 | -
isopentadecanoyl-phosphatidate cytidylyltransferase | CTP + proton + 1,2-diisopentadecanoyl-sn-glycerol 3-phosphate (13-methyl-tetradecanoyl, iso-C15) → CDP-1,2-diisopentadecanoylglycerol (13-methyl-tetradecanoyl, iso-C15) + Diphosphate | cytosol | 2.7.7.41 | ECP030230814_RS00950 or ECP030230814_RS08185 | -
isopentadecanoyl-CDPdiacylglycerolsn-glycerol-3-phosphate 3-phosphatidyltransferase | CDP-1,2-diisopentadecanoylglycerol (13-methyl-tetradecanoyl, iso-C15) + Glycerol 3-phosphate → CMP + proton + Phosphatidylglycerophosphate (13-methyltetradecanoyl, iso-C15) | cytosol | 2.7.8.5 | ECP030230814_RS08180 or ECP030230814_RS10795 | -
isopentadecanoyl-Phosphatidylglycerophosphate phosphohydrolase | Water + Phosphatidylglycerophosphate (13-methyltetradecanoyl, iso-C15) → Phosphatidylglycerol (13-methyltetradecanoyl, iso-C15) + hydrogenphosphate | cytosol | 3.1.3.27 | ECP030230814_RS02450 or ECP030230814_RS07665 | -
isopentadecanoyl-CDPdiacylglycerol-serine O-phosphatidyltransferase | CDP-1,2-diisopentadecanoylglycerol (13-methyl-tetradecanoyl, iso-C15) + L-serine → CMP + proton + Phosphatidylserine (13-methyl-tetradecanoyl, iso-C15) | cytosol | 2.7.8.8 | ECP030230814_RS14385 | -
isopentadecanoyl-phosphatidylserine decarboxylase | proton + Phosphatidylserine (13-methyl-tetradecanoyl, iso-C15) → Carbon dioxide + Phosphatidylethanolamine (13-methyl-tetradecanoyl, iso-C15) | cytosol | 4.1.1.65 | ECP030230814_RS23180 | -
isohexadecanoyl-glycerol-3-phosphate O-acyltransferase | Glycerol 3-phosphate + proton + fa6coa,Iso-C16:0 CoA Isohexadecanoyl-CoA → 1-isohexadecanoyl-sn-glycerol 3-phosphate (14-methyl-pentadecanoyl, iso-C16) + Coenzyme A | cytosol | 2.3.1.15 | ECP030230814_RS22465 or (ECP030230814_RS06750 and ECP030230814_RS17225) | -
isohexadecanoyl-1-acylglycerol-3-phosphate O-acyltransferase | 1-isohexadecanoyl-sn-glycerol 3-phosphate (14-methyl-pentadecanoyl, iso-C16) + fa6coa,Iso-C16:0 CoA Isohexadecanoyl-CoA → Coenzyme A + proton + 1,2-diisohexadecanoyl-sn-glycerol 3-phosphate (14-methyl-pentadecanoyl, iso-C16) | cytosol | 2.3.1.51 | ECP030230814_RS17025 | -
isohexadecanoyl-phosphatidate cytidylyltransferase | CTP + proton + 1,2-diisohexadecanoyl-sn-glycerol 3-phosphate (14-methyl-pentadecanoyl, iso-C16) → CDP-1,2-diisohexadecanoylglycerol (14-methyl-pentadecanoyl, iso-C16) + Diphosphate | cytosol | 2.7.7.41 | ECP030230814_RS08185 or ECP030230814_RS00950 | -
isohexadecanoyl-CDPdiacylglycerolsn-glycerol-3-phosphate 3-phosphatidyltransferase | CDP-1,2-diisohexadecanoylglycerol (14-methyl-pentadecanoyl, iso-C16) + Glycerol 3-phosphate → CMP + proton + Phosphatidylglycerophosphate (14-methylpentadecanoyl, iso-C16) | cytosol | 2.7.8.5 | ECP030230814_RS08180 or ECP030230814_RS10795 | -
isohexadecanoyl-Phosphatidylglycerophosphate phosphohydrolase | Water + Phosphatidylglycerophosphate (14-methylpentadecanoyl, iso-C16) → Phosphatidylglycerol (14-methylpentadecanoyl, iso-C16) + hydrogenphosphate | cytosol | 3.1.3.27 | ECP030230814_RS02450 or ECP030230814_RS07665 | -
isohexadecanoyl-CDPdiacylglycerol-serine O-phosphatidyltransferase | CDP-1,2-diisohexadecanoylglycerol (14-methyl-pentadecanoyl, iso-C16) + L-serine → CMP + proton + Phosphatidylserine (14-methyl-pentadecanoyl, iso-C16) | cytosol | 2.7.8.8 | ECP030230814_RS14385 | -
isohexadecanoyl-phosphatidylserine decarboxylase | proton + Phosphatidylserine (14-methyl-pentadecanoyl, iso-C16) → Carbon dioxide + Phosphatidylethanolamine (14-methyl-pentadecanoyl, iso-C16) | cytosol | 4.1.1.65 | ECP030230814_RS23180 | -
isoheptadecanoyl-glycerol-3-phosphate O-acyltransferase | Glycerol 3-phosphate + fa11coa, Iso-C17:0 CoA Isoheptadecanoyl-CoA → 1-isoheptadecanoyl-sn-glycerol 3-phosphate (15-methyl-hexadecanoyl, iso-C17) + Coenzyme A | cytosol | 2.3.1.15 | ECP030230814_RS22465 or (ECP030230814_RS17225 and ECP030230814_RS06750) | -
isoheptadecanoyl-1-acylglycerol-3-phosphate O-acyltransferase | 1-isoheptadecanoyl-sn-glycerol 3-phosphate (15-methyl-hexadecanoyl, iso-C17) + fa11coa, Iso-C17:0 CoA Isoheptadecanoyl-CoA → Coenzyme A + 1,2-diisoheptadecanoyl-sn-glycerol 3-phosphate (15-methyl-hexadecanoyl, iso-C17) | cytosol | 2.3.1.51 | ECP030230814_RS17025 | -
isoheptadecanoyl-phosphatidate cytidylyltransferase | CTP + proton + 1,2-diisoheptadecanoyl-sn-glycerol 3-phosphate (15-methyl-hexadecanoyl, iso-C17) → CDP-1,2-diisoheptadecanoylglycerol (15-methyl-hexadecanoyl, iso-C17) + Diphosphate | cytosol | 2.7.7.41 | ECP030230814_RS00950 or ECP030230814_RS08185 | -
isoheptadecanoyl-CDPdiacylglycerolsn-glycerol-3-phosphate 3-phosphatidyltransferase | CDP-1,2-diisoheptadecanoylglycerol (15-methyl-hexadecanoyl, iso-C17) + Glycerol 3-phosphate → CMP + proton + Phosphatidylglycerophosphate (15-methyl-hexadecanoyl, iso-C17) | cytosol | 2.7.8.5 | ECP030230814_RS08180 or ECP030230814_RS10795 | -
isoheptadecanoyl-Phosphatidylglycerophosphate phosphohydrolase | Water + Phosphatidylglycerophosphate (15-methyl-hexadecanoyl, iso-C17) → Phosphatidylglycerol (15-methyl-hexadecanoyl, iso-C17) + hydrogenphosphate | cytosol | 3.1.3.27 | ECP030230814_RS02450 or ECP030230814_RS07665 | -
isoheptadecanoyl-CDPdiacylglycerol-serine O-phosphatidyltransferase | CDP-1,2-diisoheptadecanoylglycerol (15-methyl-hexadecanoyl, iso-C17) + L-serine → CMP + proton + Phosphatidylserine (15-methyl-hexadecanoyl, iso-C17) | cytosol | 2.7.8.8 | ECP030230814_RS14385 | -
isoheptadecanoyl-phosphatidylserine decarboxylase | proton + Phosphatidylserine (15-methyl-hexadecanoyl, iso-C17) → Carbon dioxide + Phosphatidylethanolamine (15-methyl-hexadecanoyl, iso-C17) | cytosol | 4.1.1.65 | ECP030230814_RS23180 | -
Glycerol-3-Phosphate Dehydrogenase (NAD) | Glycerol 3-phosphate + Nicotinamide adenine dinucleotide ⇌ Dihydroxyacetone phosphate + proton + Nicotinamide adenine dinucleotide - reduced | cytosol | 1.1.1.94 | ECP030230814_RS20150 | -
Alkaline Phosphatase | Dihydroxyacetone phosphate + Water → glycerone + hydrogenphosphate | cytosol | 3.1.3.1 | ECP030230814_RS02270 | -
glycerol-3-phosphate dehydrogenase (NADP) | Glycerol 3-phosphate + Nicotinamide adenine dinucleotide phosphate → Dihydroxyacetone phosphate + proton + Nicotinamide adenine dinucleotide phosphate - reduced | cytosol | 1.1.1.94 | ECP030230814_RS20150 | -
glycerol-3-phosphate dehydrogenase (ubiquinone-8) | Glycerol 3-phosphate + Ubiquinone-8 → Dihydroxyacetone phosphate + Ubiquinol-8 | cytosol | 1.1.99.5 | ECP030230814_RS18995 or (ECP030230814_RS12515 and ECP030230814_RS12510) | -
glycerol-3-phosphate dehydrogenase (menaquinone-8) | Glycerol 3-phosphate + Menaquinone 8 → Dihydroxyacetone phosphate + Menaquinol 8 | cytosol | 1.1.99.5 | ECP030230814_RS18995 or (ECP030230814_RS12510 and ECP030230814_RS12515) | -
glycerol-3-phosphate dehydrogenase (demethylmenaquinone-8) | 2-Demethylmenaquinone 8 + Glycerol 3-phosphate → 2-Demethylmenaquinol 8 + Dihydroxyacetone phosphate | cytosol | 1.1.99.5 | ECP030230814_RS18995 or (ECP030230814_RS12515 and ECP030230814_RS12510) | -
glycerol 3 phosphate dehydrogenase FAD irreversible | Flavin adenine dinucleotide oxidized + Glycerol 3-phosphate → Dihydroxyacetone phosphate + Flavin adenine dinucleotide reduced | cytosol | - | ECP030230814_RS12515 or ECP030230814_RS18995 or ECP030230814_RS12510 | -
Phosphatidylserine syntase (n-C14:0) | CDP-1,2-ditetradecanoylglycerol + L-serine → CMP + proton + phosphatidylserine (ditetradecanoyl, n-C14:0) | cytosol | 2.7.8.8 | ECP030230814_RS14385 | -
Phosphatidylserine decarboxylase (n-C14:0) | proton + phosphatidylserine (ditetradecanoyl, n-C14:0) → Carbon dioxide + phosphatidylethanolamine (ditetradecanoyl, n-C14:0) | cytosol | 4.1.1.65 | ECP030230814_RS23180 | -
6-carboxyhexanoate-CoA ligase | ATP + Coenzyme A + Pimelate → AMP + Pimeloyl-CoA + Diphosphate | cytosol | 6.2.1.14 | - | -
diacylglycerol kinase (n-C12:0) | 1,2-Diacyl-sn-glycerol (didodecanoyl, n-C12:0) + ATP → ADP + proton + 1,2-didodecanoyl-sn-glycerol 3-phosphate | cytosol | 2.7.1.107 | ECP030230814_RS22470 | -
diacylglycerol kinase (n-C14:0) | 1,2-Diacyl-sn-glycerol (ditetradecanoyl, n-C14:0) + ATP → ADP + proton + 1,2-ditetradecanoyl-sn-glycerol 3-phosphate | cytosol | 2.7.1.107 | ECP030230814_RS22470 | -
diacylglycerol kinase (n-C14:1) | 1,2-Diacyl-sn-glycerol (ditetradec-7-enoyl, n-C14:1) + ATP → ADP + proton + 1,2-ditetradec-7-enoyl-sn-glycerol 3-phosphate | cytosol | 2.7.1.107 | ECP030230814_RS22470 | -
diacylglycerol kinase (n-C16:0) | 1,2-Diacyl-sn-glycerol (dihexadecanoyl, n-C16:0) + ATP → ADP + proton + 1,2-dihexadecanoyl-sn-glycerol 3-phosphate | cytosol | 2.7.1.107 | ECP030230814_RS22470 | -
diacylglycerol kinase (n-C16:1) | 1,2-Diacyl-sn-glycerol (dihexadec-9-enoyl, n-C16:1) + ATP → ADP + proton + 1,2-dihexadec-9-enoyl-sn-glycerol 3-phosphate | cytosol | 2.7.1.107 | ECP030230814_RS22470 | -
diacylglycerol kinase (n-C18:0) | 1,2-Diacyl-sn-glycerol (dioctadecanoyl, n-C18:0) + ATP → ADP + proton + 1,2-dioctadecanoyl-sn-glycerol 3-phosphate | cytosol | 2.7.1.107 | ECP030230814_RS22470 | -
diacylglycerol kinase (n-C18:1) | 1,2-Diacyl-sn-glycerol (dioctadec-11-enoyl, n-C18:1) + ATP → ADP + proton + 1,2-dioctadec-11-enoyl-sn-glycerol 3-phosphate | cytosol | 2.7.1.107 | ECP030230814_RS22470 | -
Glycerophosphodiester Phosphodiesterase (Glycerophosphocholine) | sn-Glycero-3-phosphocholine + Water → Choline + Glycerol 3-phosphate + proton | cytosol | 3.1.4.2, 3.1.4.46 | ECP030230814_RS19110 or ECP030230814_RS12500 | -
anteisoheptadecanoyl-Diacylglycerol kinase | 1,2-Dianteisoheptadecanoyl-sn-glycerol + ATP → ADP + proton + 1,2-dianteisoheptadecanoyl-sn-glycerol 3-phosphate (14-methyl-hexadecanoyl, anteiso-C17) | cytosol | 2.7.1.107 | ECP030230814_RS22470 | -
anteisopentadecanoyl-Diacylglycerol kinase | 1,2-Dianteisopentadecanoyl-sn-glycerol + ATP → ADP + proton + 1,2-dianteisopentadecanoyl-sn-glycerol 3-phosphate (12-methyl-tetradecanoyl, anteiso-C15) | cytosol | 2.7.1.107 | ECP030230814_RS22470 | -
isoheptadecanoyl-Diacylglycerol kinase | 1,2-Diisoheptadecanoyl-sn-glycerol + ATP → ADP + proton + 1,2-diisoheptadecanoyl-sn-glycerol 3-phosphate (15-methyl-hexadecanoyl, iso-C17) | cytosol | 2.7.1.107 | ECP030230814_RS22470 | -
isohexadecanoyl-Diacylglycerol kinase | 1,2-Diisohexadecanoyl-sn-glycerol + ATP → ADP + proton + 1,2-diisohexadecanoyl-sn-glycerol 3-phosphate (14-methyl-pentadecanoyl, iso-C16) | cytosol | 2.7.1.107 | ECP030230814_RS22470 | -
isopentadecanoyl-Diacylglycerol kinase | 1,2-Diisopentadecanoyl-sn-glycerol + ATP → ADP + proton + 1,2-diisopentadecanoyl-sn-glycerol 3-phosphate (13-methyl-tetradecanoyl, iso-C15) | cytosol | 2.7.1.107 | ECP030230814_RS22470 | -
isotetradecanoyl-Diacylglycerol kinase | 1,2-Diisotetradecanoyl-sn-glycerol + ATP → ADP + proton + 1,2-diisotetradecanoyl-sn-glycerol 3-phosphate (12-methyl-tridecanoyl, iso-C14) | cytosol | 2.7.1.107 | ECP030230814_RS22470 | -
Lysophospholipase L1 (2-acylglycerophosphoethanolamine, n-C12:0) | 1-Acyl-sn-glycero-3-phosphoethanolamine (n-C12:0) + Water → laurate + sn-Glycero-3-phosphoethanolamine + proton | cytosol | 3.1.1.5 | ECP030230814_RS21305 | -
Glycerophosphodiester phosphodiesterase (Glycerophosphoethanolamine) | sn-Glycero-3-phosphoethanolamine + Water → Ethanolamine + Glycerol 3-phosphate + proton | cytosol | 3.1.4.46 | ECP030230814_RS19110 or ECP030230814_RS12500 | -
Lysophospholipase L1 (2-acylglycerophosphoethanolamine, n-C14:0) | 1-Acyl-sn-glycero-3-phosphoethanolamine (n-C14:0) + Water → sn-Glycero-3-phosphoethanolamine + proton + tetradecanoate (n-C14:0) | cytosol | 3.1.1.5 | ECP030230814_RS21305 | -
Lysophospholipase L1 (2-acylglycerophosphoethanolamine, n-C14:1) | 1-Acyl-sn-glycero-3-phosphoethanolamine (n-C14:1) + Water → sn-Glycero-3-phosphoethanolamine + proton + tetradecenoate (n-C14:1) | cytosol | 3.1.1.5 | ECP030230814_RS21305 | -
Lysophospholipase L1 (2-acylglycerophosphoethanolamine, n-C16:0) | 1-Acyl-sn-glycero-3-phosphoethanolamine (n-C16:0) + Water → sn-Glycero-3-phosphoethanolamine + proton + Hexadecanoate (n-C16:0) | cytosol | 3.1.1.5 | ECP030230814_RS21305 | -
Lysophospholipase L1 (2-acylglycerophosphoethanolamine, n-C16:1) | 1-Acyl-sn-glycero-3-phosphoethanolamine (n-C16:1) + Water → sn-Glycero-3-phosphoethanolamine + proton + Hexadecenoate (n-C16:1) | cytosol | 3.1.1.5 | ECP030230814_RS21305 | -
Lysophospholipase L1 (2-acylglycerophosphoethanolamine, n-C18:0) | 1-Acyl-sn-glycero-3-phosphoethanolamine (n-C18:0) + Water → sn-Glycero-3-phosphoethanolamine + proton + octadecanoate (n-C18:0) | cytosol | 3.1.1.5 | ECP030230814_RS21305 | -
Lysophospholipase L1 (2-acylglycerophosphoethanolamine, n-C18:1) | 1-Acyl-sn-glycero-3-phosphoethanolamine (n-C18:1) + Water → sn-Glycero-3-phosphoethanolamine + proton + octadecenoate (n-C18:1) | cytosol | 3.1.1.5 | ECP030230814_RS21305 | -
Lysophospholipase L1 (2-acylglycerophosphoglycerol, n-C12:0) | 1-Acyl-sn-glycero-3-phosphoglycerol (n-C12:0) + Water → laurate + Glycerophosphoglycerol + proton | cytosol | 3.1.1.5 | ECP030230814_RS21305 | -
Glycerophosphodiester phosphodiesterase (Glycerophosphoglycerol) | Glycerophosphoglycerol + Water → Glycerol 3-phosphate + Glycerol + proton | cytosol | 3.1.4.46 | ECP030230814_RS19110 or ECP030230814_RS12500 | -
Lysophospholipase L1 (2-acylglycerophosphoglycerol, n-C14:0) | 1-Acyl-sn-glycero-3-phosphoglycerol (n-C14:0) + Water → Glycerophosphoglycerol + proton + tetradecanoate (n-C14:0) | cytosol | 3.1.1.5 | ECP030230814_RS21305 | -
Lysophospholipase L1 (2-acylglycerophosphoglycerol, n-C14:1) | 1-Acyl-sn-glycero-3-phosphoglycerol (n-C14:1) + Water → Glycerophosphoglycerol + proton + tetradecenoate (n-C14:1) | cytosol | 3.1.1.5 | ECP030230814_RS21305 | -
Lysophospholipase L1 (2-acylglycerophosphoglycerol, n-C16:0) | 1-Acyl-sn-glycero-3-phosphoglycerol (n-C16:0) + Water → Glycerophosphoglycerol + proton + Hexadecanoate (n-C16:0) | cytosol | 3.1.1.5 | ECP030230814_RS21305 | -
Lysophospholipase L1 (2-acylglycerophosphoglycerol, n-C16:1) | 1-Acyl-sn-glycero-3-phosphoglycerol (n-C16:1) + Water → Glycerophosphoglycerol + proton + Hexadecenoate (n-C16:1) | cytosol | 3.1.1.5 | ECP030230814_RS21305 | -
Lysophospholipase L1 (2-acylglycerophosphoglycerol, n-C18:0) | 1-Acyl-sn-glycero-3-phosphoglycerol (n-C18:0) + Water → Glycerophosphoglycerol + proton + octadecanoate (n-C18:0) | cytosol | 3.1.1.5 | ECP030230814_RS21305 | -
Lysophospholipase L1 (2-acylglycerophosphoglycerol, n-C18:1) | 1-Acyl-sn-glycero-3-phosphoglycerol (n-C18:1) + Water → Glycerophosphoglycerol + proton + octadecenoate (n-C18:1) | cytosol | 3.1.1.5 | ECP030230814_RS21305 | -
Lysophospholipase L2 (2-acylglycerophosphotidate, n-C12:0) | 2-dodecanoyl-sn-glycerol 3-phosphate + Water → laurate + Glycerol 3-phosphate + 2 proton | cytosol | 3.1.1.5 | ECP030230814_RS21305 | -
Lysophospholipase L2 (2-acylglycerophosphotidate, n-C14:0) | 2-tetradecanoyl-sn-glycerol 3-phosphate + Water → Glycerol 3-phosphate + 2 proton + tetradecanoate (n-C14:0) | cytosol | 3.1.1.5 | ECP030230814_RS21305 | -
Lysophospholipase L2 (2-acylglycerophosphotidate, n-C14:1) | 2-tetradec-7-enoyl-sn-glycerol 3-phosphate + Water → Glycerol 3-phosphate + 2 proton + tetradecenoate (n-C14:1) | cytosol | 3.1.1.5 | ECP030230814_RS21305 | -
Lysophospholipase L2 (2-acylglycerophosphotidate, n-C16:0) | 2-hexadecanoyl-sn-glycerol 3-phosphate + Water → Glycerol 3-phosphate + 2 proton + Hexadecanoate (n-C16:0) | cytosol | 3.1.1.5 | ECP030230814_RS21305 | -
Lysophospholipase L2 (2-acylglycerophosphotidate, n-C16:1) | 2-hexadec-9-enoyl-sn-glycerol 3-phosphate + Water → Glycerol 3-phosphate + 2 proton + Hexadecenoate (n-C16:1) | cytosol | 3.1.1.5 | ECP030230814_RS21305 | -
Lysophospholipase L2 (2-acylglycerophosphotidate, n-C18:0) | 2-octadecanoyl-sn-glycerol 3-phosphate + Water → Glycerol 3-phosphate + 2 proton + octadecanoate (n-C18:0) | cytosol | 3.1.1.5 | ECP030230814_RS21305 | -
Lysophospholipase L2 (2-acylglycerophosphotidate, n-C18:1) | 2-octadec-11-enoyl-sn-glycerol 3-phosphate + Water → Glycerol 3-phosphate + 2 proton + octadecenoate (n-C18:1) | cytosol | 3.1.1.5 | ECP030230814_RS21305 | -
Lysophospholipase L2 (2-acylglycerophosphoethanolamine, n-C12:0) | 2-Acyl-sn-glycero-3-phosphoethanolamine (n-C12:0) + Water → laurate + sn-Glycero-3-phosphoethanolamine + proton | cytosol | 3.1.1.5 | ECP030230814_RS21305 | -
Lysophospholipase L2 (2-acylglycerophosphoethanolamine, n-C14:0) | 2-Acyl-sn-glycero-3-phosphoethanolamine (n-C14:0) + Water → sn-Glycero-3-phosphoethanolamine + proton + tetradecanoate (n-C14:0) | cytosol | 3.1.1.5 | ECP030230814_RS21305 | -
Lysophospholipase L2 (2-acylglycerophosphoethanolamine, n-C14:1) | 2-Acyl-sn-glycero-3-phosphoethanolamine (n-C14:1) + Water → sn-Glycero-3-phosphoethanolamine + proton + tetradecenoate (n-C14:1) | cytosol | 3.1.1.5 | ECP030230814_RS21305 | -
Lysophospholipase L2 (2-acylglycerophosphoethanolamine, n-C16:0) | 2-Acyl-sn-glycero-3-phosphoethanolamine (n-C16:0) + Water → sn-Glycero-3-phosphoethanolamine + proton + Hexadecanoate (n-C16:0) | cytosol | 3.1.1.5 | ECP030230814_RS21305 | -
Lysophospholipase L2 (2-acylglycerophosphoethanolamine, n-C16:1) | 2-Acyl-sn-glycero-3-phosphoethanolamine (n-C16:1) + Water → sn-Glycero-3-phosphoethanolamine + proton + Hexadecenoate (n-C16:1) | cytosol | 3.1.1.5 | ECP030230814_RS21305 | -
Lysophospholipase L2 (2-acylglycerophosphoethanolamine, n-C18:0) | 2-Acyl-sn-glycero-3-phosphoethanolamine (n-C18:0) + Water → sn-Glycero-3-phosphoethanolamine + proton + octadecanoate (n-C18:0) | cytosol | 3.1.1.5 | ECP030230814_RS21305 | -
Lysophospholipase L2 (2-acylglycerophosphoethanolamine, n-C18:1) | 2-Acyl-sn-glycero-3-phosphoethanolamine (n-C18:1) + Water → sn-Glycero-3-phosphoethanolamine + proton + octadecenoate (n-C18:1) | cytosol | 3.1.1.5 | ECP030230814_RS21305 | -
Lysophospholipase L2 (2-acylglycerophosphoglycerol, n-C12:0) | 2-Acyl-sn-glycero-3-phosphoglycerol (n-C12:0) + Water → laurate + Glycerophosphoglycerol + proton | cytosol | 3.1.1.5 | ECP030230814_RS21305 | -
Lysophospholipase L2 (2-acylglycerophosphoglycerol, n-C14:0) | 2-Acyl-sn-glycero-3-phosphoglycerol (n-C14:0) + Water → Glycerophosphoglycerol + proton + tetradecanoate (n-C14:0) | cytosol | 3.1.1.5 | ECP030230814_RS21305 | -
Lysophospholipase L2 (2-acylglycerophosphoglycerol, n-C14:1) | 2-Acyl-sn-glycero-3-phosphoglycerol (n-C14:1) + Water → Glycerophosphoglycerol + proton + tetradecenoate (n-C14:1) | cytosol | 3.1.1.5 | ECP030230814_RS21305 | -
Lysophospholipase L2 (2-acylglycerophosphoglycerol, n-C16:0) | 2-Acyl-sn-glycero-3-phosphoglycerol (n-C16:0) + Water → Glycerophosphoglycerol + proton + Hexadecanoate (n-C16:0) | cytosol | 3.1.1.5 | ECP030230814_RS21305 | -
Lysophospholipase L2 (2-acylglycerophosphoglycerol, n-C16:1) | 2-Acyl-sn-glycero-3-phosphoglycerol (n-C16:1) + Water → Glycerophosphoglycerol + proton + Hexadecenoate (n-C16:1) | cytosol | 3.1.1.5 | ECP030230814_RS21305 | -
Lysophospholipase L2 (2-acylglycerophosphoglycerol, n-C18:0) | 2-Acyl-sn-glycero-3-phosphoglycerol (n-C18:0) + Water → Glycerophosphoglycerol + proton + octadecanoate (n-C18:0) | cytosol | 3.1.1.5 | ECP030230814_RS21305 | -
Lysophospholipase L2 (2-acylglycerophosphoglycerol, n-C18:1) | 2-Acyl-sn-glycero-3-phosphoglycerol (n-C18:1) + Water → Glycerophosphoglycerol + proton + octadecenoate (n-C18:1) | cytosol | 3.1.1.5 | ECP030230814_RS21305 | -